Glycerolipid metabolism in Listeria monocytogenes serotype 4b str. 10-0809
Subsystem of 1196162.3 (emmamglass/PATHGENN), a genome-scale metabolic model of Listeria monocytogenes serotype 4b str. 10-0809. It holds 6 reactions and 18 genes.
The model file names no subsystems; reactions are grouped by the subsystem or pathway that their identifiers have in BiGG, VMH, KEGG or MetaCyc, so a group may be only a fragment of its pathway.
Identifiers like ttz:FHG85_12130 are KEGG genes, often of other species, which seem to stand in for this genome's matching genes.

reaction | equation | compartment | EC | gene rule | PMID
rxn15667_c: Monoacylglycerol Acylhydrolase | Glyceride + H2O <-> Carboxylic acid + H+ + Glycerol | cytosol | 3.1.1.23, 3.1.1.79 | ttz:FHG85_12130 or spik:EXU85_12640 or thb:N186_08475 or nwa:Nwat_1245 or ddh:Desde_0378 | -
rxn00615_c: ATP:glycerol 3-phosphotransferase | Glycerol + ATP <-> Glycerol-3-phosphate + ADP + H+ | cytosol | 2.7.1.30 | lmf:LMOf2365_1055 or lmf:LMOf2365_1557 | -
rxn00762_c: Glycerol:Nad+ 2-Oxidoreductase | NAD + Glycerol <-> Glycerone + NADH + H+ | cytosol | 1.1.1.6 | lmo:lmo0344 or cbut:ATN24_08780 | -
rxn06850_c: Phosphatidylglycerol:Membrane-Derived-Oligosaccharide-D-Glucose Glycerophosphotransferase | Diglucosyl-diacylglycerol + Phosphatidylglycerol <-> Glycerophosphoglycoglycerolipid + 1,2-Diacyl-sn-glycerol | cytosol | 2.7.8.20 | lmo:lmo0927 or coh:EAV92_22245 or orn:DV701_17895 | -
rxn06139_c: ATP:1,2-diacylglycerol 3-phosphotransferase | ATP + 1,2-Diacyl-sn-glycerol <-> 1,2-diacyl-sn-glycerol 3-phosphate + ADP + H+ | cytosol | 2.7.1.107 | lmf:LMOf2365_1778 or bcn:Bcen_1660 or apr:Apre_0330 or bmur:ABE28_001040 or bcy:Bcer98_0300 | -
rxn06219_c: UDPglucose:1,2-diacylglycerol 3-D-glucosyltransferase | UDP-glucose + 1,2-Diacyl-sn-glycerol <-> Glcbeta1->3acyl2Gro + UDP | cytosol | 2.4.1.157, 2.4.1.336 | gob:Gobs_4704 | -